One subsystem of Path2Models BMID000000141954, a genome-scale metabolic model of Salmonella typhimurium (strain 4/74): 4 reactions and 4 genes.
The model assigns no subsystems; reactions are grouped by the KEGG pathway of their KEGG reaction, so a group may be only a fragment of its pathway. Arrows are two-way because the pipeline did not curate directions.

1. 1-hydroxymethylnaphthalene:NAD+ oxidoreductase, EC 1.1.1.1
   H(+) + NADH(2-) + 1-naphthaldehyde <-> (1-naphthyl)methanol + NAD(+)  (intracellular)
   Genes: STM474_1580 or STM474_1639 or STM474_1766
   KEGG R06917

2. (2-naphthyl)methanol:NAD+ oxidoreductase, EC 1.1.1.1, 1.1.1.90
   H(+) + NADH(2-) + 2-naphthaldehyde <-> (2-naphthyl)methanol + NAD(+)  (intracellular)
   Genes: STM474_1580 or STM474_1639 or STM474_1766
   KEGG R06927

3. salicylate,NADH:oxygen oxidoreductase (1-hydroxylating, decarboxylating), EC 1.14.13.1
   2 H(+) + NADH(2-) + salicylate + dioxygen <-> CO(2) + catechol + H2O + NAD(+)  (intracellular)
   Genes: MetaCyc_GH9O_839_MONOMER
   KEGG R00818

4. salicylate,NADH:oxygen oxidoreductase (1-hydroxylating,decarboxylating), EC 1.14.13.1
   2 H(+) + NADH(2-) + dioxygen + 4-methylsalicylate <-> CO(2) + H2O + NAD(+) + 4-methylcatechol  (intracellular)
   Genes: MetaCyc_GH9O_839_MONOMER
   KEGG R06939

Genes: STM474_1580, STM474_1639, STM474_1766, MetaCyc_GH9O_839_MONOMER

Subsystem: Naphthalene degradation